One subsystem of RPMI_8226 (SysBioChalmers/EnzymeConstrained_humanModels), a genome-scale metabolic model of Homo sapiens: 30 reactions and 6 genes.

- acetyl-[ACP] + malonyl-[ACP] -> [ACP] + acetoacetyl-[ACP] + CO2 in the cytosol. HMR_2152 (EC 2.3.1.85, 2.3.1.179), encoded by OXSM or FASN. PMID 11750882, 4452359, 6137188, 7567999, 7834997, 8962082.
- acetoacetyl-[ACP] + H+ + NADPH -> (R)-3-hydroxybutanoyl-[ACP] + NADP+ in the cytosol. HMR_2153 (EC 2.3.1.85, 2.3.1.86, 1.1.1.100), encoded by FASN. PMID 11750882, 4452359, 6137188, 7567999, 7834997, 8962082.
- (R)-3-hydroxybutanoyl-[ACP] -> but-2-enoyl-[ACP] + H2O in the cytosol. HMR_2154 (EC 2.3.1.85, 4.2.1.59), encoded by FASN. PMID 6137188, 8962082.
- but-2-enoyl-[ACP] + H+ + NADPH -> butyryl-[ACP] + NADP+ in the cytosol. HMR_2155 (EC 2.1.3.85, 1.3.1.39), encoded by PECR or MECR or FASN.
- butyryl-[ACP] + malonyl-[ACP] -> [ACP] + 3-oxohexanoyl-[ACP] + CO2 in the cytosol. HMR_2156 (EC 2.3.1.85, 2.3.1.41, 2.3.1.179), encoded by OXSM or FASN. PMID 11750882, 4452359, 6137188, 7567999, 7834997, 8962082.
- 3-oxohexanoyl-[ACP] + H+ + NADPH -> D-3-hydroxyhexanoyl-[ACP] + NADP+ in the cytosol. HMR_2157 (EC 2.3.1.85, 2.3.1.86, 1.1.1.100), encoded by FASN. PMID 11750882, 4452359, 6137188, 7567999, 7834997, 8962082.
- D-3-hydroxyhexanoyl-[ACP] -> (2E)-hexenoyl-[ACP] + H2O in the cytosol. HMR_2158 (EC 2.3.1.85, 4.2.1.59), encoded by FASN. PMID 7567999.
- (2E)-hexenoyl-[ACP] + H+ + NADPH -> hexanoyl-[ACP] + NADP+ in the cytosol. HMR_2159 (EC 2.3.1.85, 1.3.1.39), encoded by FASN. PMID 7567999.
- hexanoyl-[ACP] + malonyl-[ACP] -> [ACP] + 3-oxooctanoyl-[ACP] + CO2 in the cytosol. HMR_2160 (EC 2.3.1.85, 2.3.1.41, 2.3.1.179), encoded by OXSM or FASN. PMID 11750882, 4452359, 6137188, 7567999, 7834997, 8962082.
- 3-oxooctanoyl-[ACP] + H+ + NADPH -> (R)-3-hydroxyoctanoyl-[ACP] + NADP+ in the cytosol. HMR_2161 (EC 2.3.1.85, 2.3.1.86, 1.1.1.100), encoded by FASN. PMID 11750882, 4452359, 6137188, 7567999, 7834997, 8962082.
- (R)-3-hydroxyoctanoyl-[ACP] -> (2E)-octenoyl-[ACP] + H2O in the cytosol. HMR_2162 (EC 2.3.1.85, 4.2.1.59), encoded by FASN. PMID 7567999.
- (2E)-octenoyl-[ACP] + H+ + NADPH -> NADP+ + octanoyl-[ACP] in the cytosol. HMR_2163 (EC 2.3.1.85, 1.3.1.39), encoded by FASN. PMID 7567999.
- malonyl-[ACP] + octanoyl-[ACP] -> [ACP] + 3-oxodecanoyl-[ACP] + CO2 in the cytosol. HMR_2164 (EC 2.3.1.85, 2.3.1.41, 2.3.1.179), encoded by OXSM or FASN. PMID 11750882, 4452359, 6137188, 7567999, 7834997, 8962082.
- 3-oxodecanoyl-[ACP] + H+ + NADPH -> (R)-3-hydroxydecanoyl-[ACP] + NADP+ in the cytosol. HMR_2165 (EC 2.3.1.85, 2.3.1.86, 1.1.1.100), encoded by FASN. PMID 11750882, 4452359, 6137188, 7567999, 7834997, 8962082.
- (R)-3-hydroxydecanoyl-[ACP] -> (2E)-decenoyl-[ACP] + H2O in the cytosol. HMR_2166 (EC 2.3.1.85, 4.2.1.59), encoded by FASN. PMID 7567999.
- (2E)-decenoyl-[ACP] + H+ + NADPH -> decanoyl-[ACP] + NADP+ in the cytosol. HMR_2167 (EC 2.3.1.85, 1.3.1.39), encoded by FASN. PMID 7567999.
- decanoyl-[ACP] + malonyl-[ACP] -> [ACP] + 3-oxododecanoyl-[ACP] + CO2 in the cytosol. HMR_2168 (EC 2.3.1.85, 2.3.1.41, 2.3.1.179), encoded by OXSM or FASN. PMID 11750882, 4452359, 6137188, 7567999, 7834997, 8962082.
- 3-oxododecanoyl-[ACP] + H+ + NADPH -> D-3-hydroxydodecanoyl-[ACP] + NADP+ in the cytosol. HMR_2169 (EC 2.3.1.85, 2.3.1.86, 1.1.1.100), encoded by FASN. PMID 11750882, 4452359, 6137188, 7567999, 7834997, 8962082.
- D-3-hydroxydodecanoyl-[ACP] -> (2E)-dodecenoyl-[ACP] + H2O in the cytosol. HMR_2170 (EC 2.3.1.85, 4.2.1.59), encoded by FASN. PMID 7567999.
- (2E)-dodecenoyl-[ACP] + H+ + NADPH -> dodecanoyl-[ACP] + NADP+ in the cytosol. HMR_2171 (EC 2.3.1.85, 1.3.1.39), encoded by FASN. PMID 7567999.
- dodecanoyl-[ACP] + malonyl-[ACP] -> [ACP] + 3-oxotetradecanoyl-[ACP] + CO2 in the cytosol. HMR_2173 (EC 2.3.1.85, 2.3.1.41, 2.3.1.179), encoded by OXSM or FASN. PMID 11750882, 4452359, 6137188, 7567999, 7834997, 8962082.
- 3-oxotetradecanoyl-[ACP] + H+ + NADPH -> HMA + NADP+ in the cytosol. HMR_2174 (EC 2.3.1.85, 2.3.1.86, 1.1.1.100), encoded by FASN. PMID 11750882, 4452359, 6137188, 7567999, 7834997, 8962082.
- HMA -> (2E)-tetradecenoyl-[ACP] + H2O in the cytosol. HMR_2175 (EC 2.3.1.85, 4.2.1.59), encoded by FASN. PMID 7567999.
- (2E)-tetradecenoyl-[ACP] + H+ + NADPH -> NADP+ + tetradecanoyl-[ACP] in the cytosol. HMR_2176 (EC 2.3.1.85, 1.3.1.39), encoded by FASN. PMID 7567999.
- malonyl-[ACP] + tetradecanoyl-[ACP] -> [ACP] + 3-oxohexadecanoyl-[ACP] + CO2 in the cytosol. HMR_2178 (EC 2.3.1.85, 2.3.1.41, 2.3.1.179), encoded by OXSM or FASN. PMID 11750882, 4452359, 6137188, 7567999, 7834997, 8962082.
- 3-oxohexadecanoyl-[ACP] + H+ + NADPH -> (R)-3-hydroxypalmitoyl-[ACP] + NADP+ in the cytosol. HMR_2179 (EC 2.3.1.85, 2.3.1.86, 1.1.1.100), encoded by FASN. PMID 11750882, 4452359, 6137188, 7567999, 7834997, 8962082.
- (R)-3-hydroxypalmitoyl-[ACP] -> (2E)-hexadecenoyl-[ACP] + H2O in the cytosol. HMR_2180 (EC 2.3.1.85, 4.2.1.59), encoded by FASN. PMID 7567999.
- (2E)-hexadecenoyl-[ACP] + H+ + NADPH -> hexadecanoyl-[ACP] + NADP+ in the cytosol. HMR_2181 (EC 2.3.1.85, 1.3.1.39), encoded by FASN. PMID 7567999.
- acetyl-CoA + ATP + HCO3- -> ADP + H+ + malonyl-CoA + Pi in the cytosol. HMR_4156 (EC 6.4.1.2), encoded by ACACB or ACACA. PMID 7732023, 16854592, 18455495, 10677481, 16721829, 17126822, 235695, 24055, 6116153, 6116159, 6116163, 6138355, 9099716.
- acetyl-CoA + ATP + HCO3- -> ADP + H+ + malonyl-CoA + Pi in the mitochondria. HMR_4295 (EC 6.4.1.2), encoded by ACACB. PMID 10677481, 16721829, 17126822, 235695, 24055, 6116153, 6116159, 6116163, 6138355, 7732023, 9099716.

Subsystem: Fatty acid biosynthesis (even-chain)